MetaCyc:5-aminoimidazole ribonucleotide biosynthesis I in an organism or community that the file does not name
Subsystem of Model Exported from COBRA Toolbox (emilpaulitz/PCM), a genome-scale metabolic model of an organism or community that the file does not name. It holds 9 reactions and 6 genes.

1. FGAM_L-glutamate amido-ligase (FGAMAL_h), EC 6.3.5.3
   H2O, water + Adenosine 5-triphosphate + Glutamine + 5-phosphoribosyl-formylglycinamide -> Adenosine 5-diphosphate + Orthophosphate + Glutamate + H+, proton + 5-phosphoribosyl-N-formyl glycineamidine  (chloroplast)
   Genes: ATJea_1G66630

2. 5-phosphoribosylamine:diphosphate phospho-alpha-D-ribosyltransferase (glutamate-amidating) (R01072_EXP_1), EC 2.4.2.14
   Diphosphate, Pyrophosphate + Glutamate + 5-phospho-beta-D-ribosylaminium -> H2O, water + Glutamine + 5-Phosphoribosyl 1-pyrophosphate  (chloroplast)
   Genes: ATJea_2G16670

3. 5-phosphoribosylamine:diphosphate phospho-alpha-D-ribosyltransferase (glutamate-amidating) (reversible) (R01072_REV_EXP_1), EC 2.4.2.14
   H2O, water + Glutamine + 5-Phosphoribosyl 1-pyrophosphate -> Diphosphate, Pyrophosphate + Glutamate + 5-phospho-beta-D-ribosylaminium  (chloroplast)
   Genes: ATJea_2G16670

4. 5-phosphoribosylamine:diphosphate phospho-alpha-D-ribosyltransferase (glutamate-amidating) (R01072_EXP_2), EC 2.4.2.14
   Diphosphate, Pyrophosphate + Glutamate + 5-phospho-beta-D-ribosylaminium -> H2O, water + Glutamine + 5-Phosphoribosyl 1-pyrophosphate  (chloroplast)
   Genes: ATJea_4G41760

5. 5-phosphoribosylamine:diphosphate phospho-alpha-D-ribosyltransferase (glutamate-amidating) (reversible) (R01072_REV_EXP_2), EC 2.4.2.14
   H2O, water + Glutamine + 5-Phosphoribosyl 1-pyrophosphate -> Diphosphate, Pyrophosphate + Glutamate + 5-phospho-beta-D-ribosylaminium  (chloroplast)
   Genes: ATJea_4G41760

6. 5-phosphoribosylamine:diphosphate phospho-alpha-D-ribosyltransferase (glutamate-amidating) (R01072_EXP_3), EC 2.4.2.14
   Diphosphate, Pyrophosphate + Glutamate + 5-phospho-beta-D-ribosylaminium -> H2O, water + Glutamine + 5-Phosphoribosyl 1-pyrophosphate  (chloroplast)
   Genes: ATJea_4G45750

7. 5-phosphoribosylamine:diphosphate phospho-alpha-D-ribosyltransferase (glutamate-amidating) (reversible) (R01072_REV_EXP_3), EC 2.4.2.14
   H2O, water + Glutamine + 5-Phosphoribosyl 1-pyrophosphate -> Diphosphate, Pyrophosphate + Glutamate + 5-phospho-beta-D-ribosylaminium  (chloroplast)
   Genes: ATJea_4G45750

8. PRAM_GAR lygase (PRAGL_h), EC 6.3.4.13
   Adenosine 5-triphosphate + Glycine + 5-phospho-beta-D-ribosylaminium -> Adenosine 5-diphosphate + Orthophosphate + H+, proton + 5-phosphoribosylglycineamide  (chloroplast)
   Genes: ATJea_1G18680

9. 2-Formamido-5-phospo-ribosyl acetamide cyclo-ligase (FPAL_h), EC 6.3.3.1
   Adenosine 5-triphosphate + 5-phosphoribosyl-N-formyl glycineamidine -> Adenosine 5-diphosphate + Orthophosphate + H+, proton + 5-Aminoimidazole ribonucleotide  (chloroplast)
   Genes: ATJea_3G50460